# Chloroalkane and chloroalkene degradation - Parageobacillus thermoglucosidasius DSM 2542
KEGG pathway ptl00625
Organism: Parageobacillus thermoglucosidasius DSM 2542 (Prokaryotes > Bacteria > Bacilli > Parageobacillus)
Projected from a reference pathway through KEGG orthologs, so not all of it need apply to this organism.
Class: Metabolism > Xenobiotics biodegradation and metabolism

[Reactions]
- Chloroacetaldehyde => Chloroacetic acid. Chloroacetaldehyde + NAD+ + H2O <=> Chloroacetic acid + NADH + H+ (R05286, EC 1.2.1.3). Catalysed by aldehyde dehydrogenase (NAD+): AOT13_07750, AOT13_14925.
- trans-3-Chloro-2-propene-1-ol => trans-3-Chloroallyl aldehyde. trans-3-Chloro-2-propene-1-ol + NAD+ <=> trans-3-Chloroallyl aldehyde + NADH + H+ (R05233, EC 1.1.1.1). Catalysed by acetaldehyde dehydrogenase / alcohol dehydrogenase: AOT13_03315; alcohol dehydrogenase, propanol-preferring: AOT13_03690, AOT13_07995.
- trans-3-Chloroallyl aldehyde => trans-3-Chloroacrylic acid. trans-3-Chloroallyl aldehyde + H2O <=> trans-3-Chloroacrylic acid + 2 H+ (R05237, EC 1.2.1.3). Catalysed by aldehyde dehydrogenase (NAD+): AOT13_07750, AOT13_14925.
- cis-3-Chloro-2-propene-1-ol => cis-3-Chloroallyl aldehyde. cis-3-Chloro-2-propene-1-ol + NAD+ <=> cis-3-Chloroallyl aldehyde + NADH + H+ (R05234, EC 1.1.1.1). Catalysed by acetaldehyde dehydrogenase / alcohol dehydrogenase: AOT13_03315; alcohol dehydrogenase, propanol-preferring: AOT13_03690, AOT13_07995.
- cis-3-Chloroallyl aldehyde => cis-3-Chloroacrylic acid. cis-3-Chloroallyl aldehyde + H2O <=> cis-3-Chloroacrylic acid + 2 H+ (R05238, EC 1.2.1.3). Catalysed by aldehyde dehydrogenase (NAD+): AOT13_07750, AOT13_14925.
